Tryptophan metabolism in Lactiplantibacillus plantarum
Subsystem of Lactobacillus plantarum strain Nizo2891 (Tjmoutinho/Lactobacillus), a genome-scale metabolic model of Lactiplantibacillus plantarum. It holds 3 reactions and 2 genes.
The model file names no subsystems; reactions are grouped by the subsystem or pathway that their identifiers have in BiGG, VMH, KEGG or MetaCyc, so a group may be only a fragment of its pathway.

- H2O + NADP + 5-(2'-Formylethyl)-4,6-dihydroxypicolinate <=> NADPH + 2 H+ + 5-(2'-Carboxyethyl)-4,6-dihydroxypicolinate in the cytosol. rxn03366 (EC 1.2.1.-), encoded by 1590_._220_._peg_._1481.
- H2O + NAD + 5-(2'-Formylethyl)-4,6-dihydroxypicolinate <=> NADH + 2 H+ + 5-(2'-Carboxyethyl)-4,6-dihydroxypicolinate in the cytosol. rxn03365 (EC 1.2.1.-), encoded by 1590_._220_._peg_._1481.
- H2O + Indole-3-acetamide => NH3 + Indoleacetate in the cytosol. Indole-3-acetamide amidohydrolase (EC 3.5.1.4), encoded by 1590_._220_._peg_._2057.